Pathway: Methane metabolism - Bradyrhizobium sp. BWC-3-1
KEGG pathway brah00680
Organism: Bradyrhizobium sp. BWC-3-1
Genes are placed on KEGG's reference pathway by orthology. The organism may not use every step.
Only part of this genome's gene assignments is listed here.
Class: Metabolism > Energy metabolism

Methane is metabolized principally by methanotrophs and methanogens in the global carbon cycle. Methanotrophs consume methane as the only source of carbon, while methanogens produce methane as a metabolic byproduct. Methylotrophs, which are microorganisms that can obtain energy for growth by oxidizing one-carbon compounds, such as methanol and methane, are situated between methanotrophs and methanogens. Methanogens can obtain energy for growth by converting a limited number of substrates to methane under anaerobic conditions. Three types of methanogenic pathways are known: CO2 to methane, methanol to methane, and acetate to methane. Methanogens use 2-mercaptoethanesulfonate (CoM; coenzyme M) as the terminal methyl carrier in methanogenesis and have four enzymes for CoM biosynthesis. Coenzyme B-Coenzyme M heterodisulfide reductase (Hdr), requiring for the final reaction steps of methanogenic pathway, is divided into two types: cytoplasmic HdrABC in most methanogens and membrane-bound HdrED in Methanosarcina species. In methanotrophs and methyltrophs methane is oxidized to form formaldehyde, which is at the diverging point for further oxidation to CO2 for energy source and assimilation for biosynthesis. There are three pathways that convert formaldehyde to C2 or C3 compounds: serine pathway, ribulose monophosphate pathway, and xylulose monophosphate pathway. The first two pathways are found in prokaryotes and the third is found in yeast. As a special case of methylotrophs, various amines can be used as carbon sources in trimethylamine metabolism.

Serine biosynthesis, glycerate-3P => serine (module M00020, partly present)
1. 3-Phospho-D-glycerate => 3-Phosphonooxypyruvate. Reaction R01513.
2. 3-Phosphonooxypyruvate => O-Phospho-L-serine. O-Phospho-L-serine + 2-Oxoglutarate <=> 3-Phosphonooxypyruvate + L-Glutamate (R04173, EC 2.6.1.52). Catalysed by phosphoserine aminotransferase: RX329_06405.
3. O-Phospho-L-serine => L-Serine. O-Phospho-L-serine + H2O <=> L-Serine + Orthophosphate (R00582, EC 3.1.3.3). Catalysed by phosphoserine phosphatase: serB (RX329_11730).

Further reactions
  Phosphoenolpyruvate => Oxaloacetate. Orthophosphate + Oxaloacetate <=> H2O + Phosphoenolpyruvate + CO2 (R00345, EC 4.1.1.31). Catalysed by phosphoenolpyruvate carboxylase: ppc (RX329_30385).
  2-Phospho-D-glycerate <=> 3-Phospho-D-glycerate (R01518, EC 5.4.2.11). Catalysed by 2,3-bisphosphoglycerate-dependent phosphoglycerate mutase: RX329_00750.
